Biosynthesis of nucleotide sugars - Aeromicrobium yanjiei
KEGG pathway aef01250
Organism: Aeromicrobium yanjiei (Prokaryotes > Bacteria > Actinomycetota > Aeromicrobium)
Projected from a reference pathway through KEGG orthologs, so not all of it need apply to this organism.
Class: Pathway map

UDP-MurNAc biosynthesis, Fru-6P => UDP-MurNAc (module M00995, complete in this genome)
(1) D-Fructose 6-phosphate => D-Glucosamine 6-phosphate. L-Glutamine + D-Fructose 6-phosphate <=> L-Glutamate + D-Glucosamine 6-phosphate (R00768, EC 2.6.1.16). Catalysed by glutamine---fructose-6-phosphate transaminase (isomerizing): glmS (GEV26_14770).
(2) D-Glucosamine 6-phosphate => alpha-D-Glucosamine 1-phosphate. alpha-D-Glucosamine 1-phosphate <=> D-Glucosamine 6-phosphate (R02060, EC 5.4.2.10). Catalysed by phosphoglucosamine mutase: GEV26_14800.
(3) alpha-D-Glucosamine 1-phosphate => N-Acetyl-alpha-D-glucosamine 1-phosphate. Acetyl-CoA + alpha-D-Glucosamine 1-phosphate <=> CoA + N-Acetyl-alpha-D-glucosamine 1-phosphate (R05332, EC 2.3.1.157). Catalysed by bifunctional UDP-N-acetylglucosamine pyrophosphorylase / glucosamine-1-phosphate N-acetyltransferase: glmU (GEV26_13890).
(4) N-Acetyl-alpha-D-glucosamine 1-phosphate => UDP-N-acetyl-alpha-D-glucosamine. UTP + N-Acetyl-alpha-D-glucosamine 1-phosphate <=> Diphosphate + UDP-N-acetyl-alpha-D-glucosamine (R00416, EC 2.7.7.23). Catalysed by bifunctional UDP-N-acetylglucosamine pyrophosphorylase / glucosamine-1-phosphate N-acetyltransferase: glmU.
(5) UDP-N-acetyl-alpha-D-glucosamine => UDP-N-acetyl-3-(1-carboxyvinyl)-D-glucosamine. Phosphoenolpyruvate + UDP-N-acetyl-alpha-D-glucosamine <=> UDP-N-acetyl-3-(1-carboxyvinyl)-D-glucosamine + Orthophosphate (R00660, EC 2.5.1.7). Catalysed by UDP-N-acetylglucosamine 1-carboxyvinyltransferase: GEV26_08820.
(6) UDP-N-acetyl-3-(1-carboxyvinyl)-D-glucosamine => UDP-N-acetylmuramate. UDP-N-acetylmuramate + NAD+ <=> UDP-N-acetyl-3-(1-carboxyvinyl)-D-glucosamine + NADH + H+ (R03191, EC 1.3.1.98). Catalysed by UDP-N-acetylmuramate dehydrogenase: GEV26_15205. Alternatively: UDP-N-acetylmuramate + NADP+ <=> UDP-N-acetyl-3-(1-carboxyvinyl)-D-glucosamine + NADPH + H+ (R03192, EC 1.3.1.98). Catalysed by UDP-N-acetylmuramate dehydrogenase: GEV26_15205.

dTDP-L-Rha biosynthesis, Glc-1P => dTDP-L-Rha (module M00793, complete in this genome)
(1) D-Glucose 1-phosphate => dTDP-glucose. dTTP + D-Glucose 1-phosphate <=> Diphosphate + dTDP-glucose (R02328, EC 2.7.7.24). Catalysed by glucose-1-phosphate thymidylyltransferase: rfbA (GEV26_00720).
(2) dTDP-glucose => dTDP-4-oxo-6-deoxy-D-glucose. dTDP-glucose <=> dTDP-4-oxo-6-deoxy-D-glucose + H2O (R06513, EC 4.2.1.46). Catalysed by dTDP-glucose 4,6-dehydratase: rfbB (GEV26_00725).
(3) dTDP-4-oxo-6-deoxy-D-glucose <=> dTDP-4-dehydro-beta-L-rhamnose (R06514, EC 5.1.3.13). Catalysed by dTDP-4-dehydrorhamnose 3,5-epimerase/reductase: GEV26_00730.
(4) dTDP-4-dehydro-beta-L-rhamnose => dTDP-L-rhamnose. dTDP-L-rhamnose + NADP+ <=> dTDP-4-dehydro-beta-L-rhamnose + NADPH + H+ (R02777, EC 1.1.1.133). Catalysed by dTDP-4-dehydrorhamnose 3,5-epimerase/reductase: GEV26_00730.

GDP-Man biosynthesis, Fru-6P => GDP-Man (module M01000, complete in this genome)
(1) D-Fructose 6-phosphate <=> D-Mannose 6-phosphate. D-Mannose 6-phosphate <=> D-Fructose 6-phosphate (R00772, EC 5.3.1.8). Catalysed by mannose-6-phosphate isomerase: manA (GEV26_02725).
(2) D-Mannose 6-phosphate <=> D-Mannose 1-phosphate (R01818, EC 5.4.2.8). Catalysed by phosphomannomutase: GEV26_03370, GEV26_12905.
(3) D-Mannose 1-phosphate => GDP-mannose. GTP + D-Mannose 1-phosphate <=> Diphosphate + GDP-mannose (R00885, EC 2.7.7.13). Catalysed by mannose-1-phosphate guanylyltransferase: GEV26_02730.

UDP-ManNAcA biosynthesis, UDP-GlcNAc => UDP-ManNAcA (module M01014, complete in this genome)
(1) UDP-N-acetyl-alpha-D-glucosamine <=> UDP-N-acetyl-D-mannosamine (R00420, EC 5.1.3.14). Catalysed by UDP-N-acetylglucosamine 2-epimerase (non-hydrolysing): GEV26_13780.
(2) UDP-N-acetyl-D-mannosamine => UDP-N-acetyl-D-mannosaminouronate. UDP-N-acetyl-D-mannosamine + 2 NAD+ + H2O <=> UDP-N-acetyl-D-mannosaminouronate + 2 NADH + 2 H+ (R03317, EC 1.1.1.336). Catalysed by UDP-N-acetyl-D-mannosaminuronic acid dehydrogenase: wecC (GEV26_13785).

UDP-Galf biosynthesis, UDP-Glc => UDP-Galf (module M01004, complete in this genome)
(1) UDP-glucose <=> UDP-alpha-D-galactose (R00291, EC 5.1.3.2). Catalysed by UDP-glucose 4-epimerase: galE (GEV26_11090), GEV26_12550, GEV26_13715, GEV26_15890.
(2) UDP-alpha-D-galactose <=> UDP-alpha-D-galactofuranose (R00505, EC 5.4.99.9). Catalysed by UDP-galactopyranose mutase: glf (GEV26_05525).

UDP-Glc biosynthesis, Glc => UDP-Glc (module M00549, partly present)
(1) alpha-D-Glucose => alpha-D-Glucose 6-phosphate. ATP + alpha-D-Glucose <=> ADP + alpha-D-Glucose 6-phosphate (R01786, EC 2.7.1.2). Catalysed by glucokinase: GEV26_06780, GEV26_06785.
(2) alpha-D-Glucose 6-phosphate => D-Glucose 1-phosphate. Reaction R00959. No gene is listed for this step.
(3) D-Glucose 1-phosphate => UDP-glucose. UTP + D-Glucose 1-phosphate <=> Diphosphate + UDP-glucose (R00289, EC 2.7.7.9). Catalysed by UTP--glucose-1-phosphate uridylyltransferase: GEV26_14065.

Further reactions
UDP-N-acetyl-alpha-D-glucosamine => UDP-N-acetyl-2-amino-2-deoxy-D-glucuronate. UDP-N-acetyl-alpha-D-glucosamine + 2 NAD+ + H2O <=> UDP-N-acetyl-2-amino-2-deoxy-D-glucuronate + 2 NADH + 2 H+ (R00421, EC 1.1.1.136). Catalysed by UDP-N-acetyl-D-glucosamine dehydrogenase: GEV26_02330.
UDP-2-acetamido-3-amino-2,3-dideoxy-alpha-D-glucuronate => UDP-2,3-diacetamido-2,3-dideoxy-alpha-D-glucuronate. Acetyl-CoA + UDP-2-acetamido-3-amino-2,3-dideoxy-alpha-D-glucuronate <=> CoA + UDP-2,3-diacetamido-2,3-dideoxy-alpha-D-glucuronate (R10100, EC 2.3.1.201). Catalysed by UDP-2-acetamido-3-amino-2,3-dideoxy-glucuronate N-acetyltransferase: GEV26_13700.
UDP-glucose => UDP-glucuronate. UDP-glucose + H2O + 2 NAD+ <=> UDP-glucuronate + 2 NADH + 2 H+ (R00286, EC 1.1.1.22). Catalysed by UDPglucose 6-dehydrogenase: GEV26_00780.
alpha-D-Galactose => alpha-D-Galactose 1-phosphate. ATP + alpha-D-Galactose <=> ADP + alpha-D-Galactose 1-phosphate (R01092, EC 2.7.1.6). Catalysed by galactokinase: galK (GEV26_03210).
dTDP-6-deoxy-beta-L-talose <=> dTDP-L-rhamnose (R10279, EC 5.1.3.25). Catalysed by dTDP-L-rhamnose 4-epimerase: GEV26_16910.
alpha-D-Glucose 6-phosphate <=> D-Fructose 6-phosphate (R13199, EC 5.3.1.9). Catalysed by glucose-6-phosphate isomerase: GEV26_07920.
UDP-L-arabinose <=> UDP-L-arabinofuranose (R09009, EC 5.4.99.9). Catalysed by UDP-galactopyranose mutase: glf.
D-Fructose => D-Fructose 6-phosphate. ATP + D-Fructose <=> ADP + D-Fructose 6-phosphate (R00760, EC 2.7.1.4). Catalysed by fructokinase: GEV26_16845.

Modules complete in this genome
dTDP-L-Rha biosynthesis, Glc-1P => dTDP-L-Rha (M00793)
UDP-GlcNAc biosynthesis, prokaryotes, Fru-6P => UDP-GlcNAc (M00909)
UDP-MurNAc biosynthesis, Fru-6P => UDP-MurNAc (M00995)
UDP-ManNAcA biosynthesis, UDP-GlcNAc => UDP-ManNAcA (M01014)
UDP-Galf biosynthesis, UDP-Glc => UDP-Galf (M01004)
GDP-Man biosynthesis, Fru-6P => GDP-Man (M01000)
